119856.8 (emmamglass/Bacterial_Pathogens_GENRE_Database): Glycerolipid metabolism
Organism: Francisella tularensis subsp. tularensis
8 reactions and 11 genes.
The model file names no subsystems; reactions are grouped by the subsystem or pathway that their identifiers have in BiGG, VMH, KEGG or MetaCyc, so a group may be only a fragment of its pathway.
Gene identifiers with a prefix, such as hat:RC74_01130, appear to be sequence matches in KEGG and can belong to other species.

reaction | equation | compartment | EC | gene rule | PMID
rxn15315_c: Triacylglycerol acylhydrolase | Triglyceride + H2O <-> 1,2-Diacyl-sn-glycerol + Fatty acid + H+ | cytosol | 3.1.1.3 | hat:RC74_01130 or cyj:Cyan7822_4456 | -
rxn32139_c: D-Glyceraldehyde:Nad+ Oxidoreductase | D-Glyceraldehyde + H2O + NAD -> Glycerate + NADH + 2 H+ | cytosol | 1.2.1.3 | ftd:AS84_1566 | -
rxn06138_c: 1,2-Diacyl-sn-glycerol 3-phosphate phosphohydrolase | 1,2-diacyl-sn-glycerol 3-phosphate + H2O <-> Phosphate + 1,2-Diacyl-sn-glycerol | cytosol | 3.1.3.4, 3.1.3.81 | ftl:FTL_1728 | -
rxn06219_c: UDPglucose:1,2-diacylglycerol 3-D-glucosyltransferase | 1,2-Diacyl-sn-glycerol + UDP-glucose <-> Glcbeta1->3acyl2Gro + UDP | cytosol | 2.4.1.157, 2.4.1.336 | clg:Calag_0312 or ocy:OSSY52_22400 | -
rxn15536_c: Diacylglycerol Acylhydrolase | H2O + 1,2-Diacyl-sn-glycerol <-> Carboxylic acid + Glyceride + H+ | cytosol | 3.1.1.3, 3.1.1.79 | hat:RC74_01130 or cyj:Cyan7822_4456 | -
rxn06140_c: Acyl-Coa:1-Acyl-Sn-Glycerol-3-Phosphate 2-O-Acyltransferase | CoA + 2 H+ + 1,2-diacyl-sn-glycerol 3-phosphate <-> 1-Acyl-sn-glycerol 3-phosphate + Acyl-CoA | cytosol | 2.3.1.51 | ftd:AS84_736 or ftw:FTW_0024 | -
rxn05901_c: acyl-CoA:sn-glycerol-3-phosphate 1-O-acyltransferase | Acyl-CoA + H+ + Glycerol-3-phosphate <-> 1-Acyl-sn-glycerol 3-phosphate + CoA | cytosol | 2.3.1.15 | ftn:FTN_1336 or fto:X557_04435 | -
rxn00615_c: ATP:glycerol 3-phosphotransferase | ATP + Glycerol <-> ADP + H+ + Glycerol-3-phosphate | cytosol | 2.7.1.30 | ftd:AS84_910 | -